Path2Models BMID000000140434: Reactions with no subsystem (part 2 of 5)
Organism: Pseudomonas fluorescens (strain SBW25)
762 reactions and 583 genes.

reaction | equation | compartment | EC | gene rule | PMID
MNXR63867_i | UDP + 4-deoxy-4-formamido-α-L-arabinopyranosyl ditrans,octacis-undecaprenyl phosphate ⇌ UDP-4-deoxy-4-formamido-beta-L-arabinose + ditrans,octacis-undecaprenyl phosphate | intracellular | 2.7.8.30 | - | -
MNXR36198_i | UDP-N-acetylmuramoyl-L-alanyl-gamma-D-glutamyl-L-lysyl-D-alanyl-D-alanine(3-) + ditrans,octacis-undecaprenyl phosphate ⇌ undecaprenyldiphosphonato-N-acetylmuramoyl-L-alanyl-D-gamma-glutamyl-L-lysyl-D-alanyl-D-alanine + UMP(2-) | intracellular | 2.7.8.13 | MetaCyc_GBYM_5845_MONOMER | -
MNXR55423_i: R09094 | H(+) + formate ⇌ CO(2) + H2 | intracellular | - | - | -
MNXR22552_i | NADH(2-) + CO(2) + D-ribulose 5-phosphate(2-) ⇌ 6-phosphonatooxy-D-gluconate + NAD(+) | intracellular | 1.1.1.- | MetaCyc_GBYM_2308_MONOMER | -
MNXR21503_i | H(+) + NADH(2-) + 3-dehydrocholate ⇌ isocholate + NAD(+) | intracellular | - | - | -
MNXR10015_i: L-iditol:NAD+ 2-oxidoreductase | H(+) + NADH(2-) + L-sorbopyranose ⇌ L-iditol + NAD(+) | intracellular | 1.1.1.14 | MetaCyc_GBYM_5964_MONOMER | -
MNXR21032_i | H(+) + NADH(2-) + (5-hydroxyindol-3-yl)acetaldehyde ⇌ NAD(+) + 5-hydroxytryptophol | intracellular | 1.1.1.1 | MetaCyc_GBYM_1228_MONOMER or MetaCyc_GBYM_3706_MONOMER | -
MNXR20535_i | H(+) + NADH(2-) + keto-D-fructose ⇌ D-mannitol + NAD(+) | intracellular | 1.1.1.67 | MetaCyc_GBYM_2358_MONOMER | -
MNXR62107_i | H2O + NAD(+) + a primary alcohol ⇌ H(+) + NADH(2-) + alkyl hydroperoxide | intracellular | 1.8.1.- | MetaCyc_GBYM_1059_MONOMER or MetaCyc_GBYM_2602_MONOMER | -
MNXR63926_i | thioredoxin + alkyl hydroperoxide ⇌ thioredoxin disulfide + H2O + a primary alcohol | intracellular | 1.11.1.15 | MetaCyc_GBYM_2365_MONOMER | -
MNXR61891_i | acceptor beta-D-glucuronoside + H2O ⇌ a primary alcohol + D-glucuronate | intracellular | 3.2.1.31 | - | -
MNXR59196_i: Glycerophosphodiester glycerophosphohydrolase | H2O + glycerol 1-phosphodiester ⇌ H(+) + sn-glycerol 3-phosphate(2-) + a primary alcohol | intracellular | 3.1.4.46 | MetaCyc_GBYM_1353_MONOMER or MetaCyc_GBYM_4351_MONOMER | -
MNXR56440_i: phosphate-monoester phosphohydrolase | a primary alcohol + phosphate ⇌ phosphate monoester (0) + H2O | intracellular | 3.1.3.1, 3.1.3.2 | MetaCyc_GBYM_6190_MONOMER or MetaCyc_GBYM_2067_MONOMER | -
MNXR14636_i: primary_alcohol:NADP+ oxidoreductase | H(+) + aldehyde + NADPH ⇌ NADP(+) + a primary alcohol | intracellular | 1.1.1.2, 1.1.1.71 | MetaCyc_GBYM_4247_MONOMER | -
MNXR3146_i | H(+) + (S)-2-hydroxy-2-ethyl-3-oxobutanoate + NADPH ⇌ (2R,3R)-2,3-dihydroxy-3-methylpentanoate + NADP(+) | intracellular | 1.1.1.86 | MetaCyc_GBYM_4766_MONOMER | -
MNXR5632_i | H(+) + oxalatosuccinate(3-) + NADPH ⇌ D-threo-isocitrate(3-) + NADP(+) | intracellular | 1.1.1.-, 1.1.1.42 | MetaCyc_GBYM_3404_MONOMER or MetaCyc_GBYM_3405_MONOMER | -
MNXR3068_i | D-threo-isocitrate(3-) + NAD(+) ⇌ NADH(2-) + CO(2) + 2-oxoglutarate | intracellular | 1.1.1.286, 1.1.1.41 | MetaCyc_GBYM_3404_MONOMER or MetaCyc_GBYM_3405_MONOMER | -
MNXR19210_i | CO(2) + (R)-carnitine + succinate(2-) ⇌ 2-oxoglutarate + dioxygen + 4-(trimethylammonio)butanoate | intracellular | 1.14.11.1 | MetaCyc_GBYM_4221_MONOMER | -
RXN-7712 | 2-oxoglutarate + CO(2) + NADPH ⇌ D-threo-isocitrate(3-) + NADP(+) | intracellular | - | MetaCyc_GBYM_3404_MONOMER or MetaCyc_GBYM_3405_MONOMER | -
MNXR5767_i | H(+) + NADH(2-) + oxalatosuccinate(3-) ⇌ D-threo-isocitrate(3-) + NAD(+) | intracellular | 1.1.1.-, 1.1.1.41 | MetaCyc_GBYM_3404_MONOMER or MetaCyc_GBYM_3405_MONOMER | -
MNXR3074_i | D-threo-isocitrate(3-) ⇌ succinate(2-) + glyoxylate | intracellular | 4.1.3.1 | MetaCyc_GBYM_3413_MONOMER | -
MNXR7278_i: glycine:NAD+ oxidoreductase (deaminating) | H2O + glycine + NAD(+) ⇌ H(+) + NADH(2-) + NH4(+) + glyoxylate | intracellular | 1.4.1.1, 1.4.1.10 | MetaCyc_GBYM_4451_MONOMER | -
MNXR61228_i: nitrilotriacetate,FMNH2:oxygen oxidoreductase (glyoxylate-forming) | H2O + ammoniodiacetate + flavin mononucleotide + glyoxylate ⇌ FMNH2 + dioxygen + nitrilotriacetate | intracellular | 1.14.14.10 | MetaCyc_GBYM_3316_MONOMER or MetaCyc_GBYM_3678_MONOMER | -
MNXR62101_i | 3 H(+) + flavin mononucleotide + 2 cob(I)yrinate a,c-diamide ⇌ FMNH2 + 2 cob(II)yrinic acid a,c diamide(4-) | intracellular | 1.16.8.1 | - | -
MNXR63614_i | 2 H2O + 2 ATP + 2 L-glutamine zwitterion + cobyrinate ⇌ 3 H(+) + 2 ADP + 2 L-glutamate + 2 phosphate + cob(II)yrinic acid a,c diamide(4-) | intracellular | 6.3.5.11 | MetaCyc_GBYM_4066_MONOMER | -
MNXR61748_i | a peptide + L-glutamate ⇌ a L-glutamyl peptide + H2O | intracellular | 3.4.11.7 | MetaCyc_GBYM_3910_MONOMER | -
MNXR23444_i | H(+) + NADH(2-) + FMNH2 + dioxygen ⇌ 5,6-dimethylbenzimidazole + D-erythrose 4-phosphate(2-) + unknown + NAD(+) | intracellular | 1.14.99.40 | - | -
MNXR4977_i | H(+) + NADH(2-) + D-tagaturonate ⇌ D-altronate + NAD(+) | intracellular | 1.1.1.58 | - | -
MNXR20000_i | H(+) + NADH(2-) + 3-oxo-deoxycholyl-CoA ⇌ deoxycholoyl-CoA(4-) + NAD(+) | intracellular | - | - | -
MNXR8744_i: deoxycholoyl-CoA hydrolase | H2O + deoxycholoyl-CoA(4-) ⇌ H(+) + CoA + deoxycholate | intracellular | 3.1.2.26 | - | -
MNXR61443_i | H(+) + NADH(2-) + 2-methylacetoacetyl-CoA(4-) ⇌ 2-methyl-3-hydroxybutyryl-CoA + NAD(+) | intracellular | 1.1.1.178 | - | -
MNXR64201_i | H2O + 2-methylbut-2-enoyl-CoA ⇌ 2-methyl-3-hydroxybutyryl-CoA | intracellular | 4.2.1.17 | MetaCyc_GBYM_2393_MONOMER or MetaCyc_GBYM_2643_MONOMER or MetaCyc_GBYM_4224_MONOMER | -
MNXR21907_i | H(+) + NADH(2-) + keto-D-fructose ⇌ D-glucitol + NAD(+) | intracellular | 1.1.1.14 | MetaCyc_GBYM_5964_MONOMER | -
MNXR37188_i | H(+) + NADH(2-) + keto-D-fructuronate ⇌ D-mannonate + NAD(+) | intracellular | 1.1.1.57 | - | -
MNXR16261_i: 3-Methylbutanol:NAD(P) oxidoreductase | H(+) + NADH(2-) + 3-methylbutanal ⇌ isoamylol + NAD(+) | intracellular | 1.1.1.1, 1.1.1.265 | MetaCyc_GBYM_1228_MONOMER or MetaCyc_GBYM_3706_MONOMER | -
MNXR37199_i | H(+) + NADH(2-) + 2D-2,3,5/4,6-pentahydroxycyclohexanone ⇌ myo-inositol + NAD(+) | intracellular | 1.1.1.18 | MetaCyc_GBYM_2200_MONOMER | -
MNXR58022_i | H2O + 1D-myo-inositol 6-phosphate(2-) ⇌ myo-inositol + phosphate | intracellular | 3.1.3.25 | MetaCyc_GBYM_4620_MONOMER | -
MNXR62244_i | myo-inositol + phosphate ⇌ 1D-myo-inositol (5)-monophosphate + H2O | intracellular | 3.1.3.25 | MetaCyc_GBYM_4620_MONOMER | -
MNXR63326_i | H2O + 1D-myo-inositol (2) monophosphate ⇌ myo-inositol + phosphate | intracellular | - | - | -
MNXR37344_i | H2O + myo-inositol monophosphate ⇌ myo-inositol + phosphate | intracellular | 3.1.3.25 | MetaCyc_GBYM_4620_MONOMER | -
MNXR22908_i | H(+) + NADH(2-) + 2-methylbutanal ⇌ 2-methylbutan-1-ol + NAD(+) | intracellular | 1.1.1.1 | MetaCyc_GBYM_1228_MONOMER or MetaCyc_GBYM_3706_MONOMER | -
MNXR22890_i | H(+) + NADH(2-) + isobutyraldehyde ⇌ isobutanol + NAD(+) | intracellular | 1.1.1.1 | MetaCyc_GBYM_1228_MONOMER or MetaCyc_GBYM_3706_MONOMER | -
MNXR21183_i | H(+) + NADH(2-) + (S)-acetoin ⇌ NAD(+) + (R,S)-2,3-butanediol | intracellular | 1.1.1.- | - | -
MNXR21184_i | H(+) + NADH(2-) + (R)-acetoin ⇌ NAD(+) + (R,S)-2,3-butanediol | intracellular | 1.1.1.- | - | -
MNXR22693_i | H(+) + NADH(2-) + indole-3-glyoxal ⇌ indole-3-ketol + NAD(+) | intracellular | 1.1.1.- | MetaCyc_GBYM_1228_MONOMER or MetaCyc_GBYM_3706_MONOMER | -
MNXR22555_i | H2O + D-glyceraldehyde 3-phosphate + NAD(+) ⇌ 2 H(+) + NADH(2-) + 3-phospho-D-glycerate | intracellular | 1.2.1.3 | MetaCyc_GBYM_5424_MONOMER | -
MNXR62429_i | H(+) + NADH(2-) + acetoacetyl-CoA ⇌ (S)-3-hydroxybutanoyl-CoA(4-) + NAD(+) | intracellular | 1.1.1.35 | - | -
MNXR62111_i | H(+) + NADH(2-) + (1R,4R)-bornane-2,5-dione ⇌ (+)-exo-5-hydroxycamphor + NAD(+) | intracellular | 1.1.1.327 | MetaCyc_GBYM_1228_MONOMER or MetaCyc_GBYM_3706_MONOMER | -
MNXR20165_i | H(+) + NADH(2-) + 3-oxo-Δ4-deoxycholyl-CoA ⇌ 3-oxo-deoxycholyl-CoA + NAD(+) | intracellular | - | - | -
MNXR20704_i | H2O + octanal + NAD(+) ⇌ 2 H(+) + NADH(2-) + octanoate | intracellular | 1.2.1.3 | MetaCyc_GBYM_5424_MONOMER | -
MNXR20166_i | H(+) + NADH(2-) + 3-oxo-Δ4,6-cholyl-CoA ⇌ 3-oxo-Δ4-deoxycholyl-CoA + NAD(+) | intracellular | - | - | -
MNXR13475_i | H(+) + NADH(2-) + menadione ⇌ menadiol + NAD(+) | intracellular | 1.6.5.3, 1.6.5.9, 1.6.99.-, 1.6.99.5 | MetaCyc_GBYM_3414_MONOMER or MetaCyc_GBYM_3415_MONOMER or MetaCyc_GBYM_3420_MONOMER or MetaCyc_GBYM_3424_MONOMER | -
MNXR62331_i | H(+) + NADH(2-) + bicarbonate + propanoyl-CoA ⇌ CoA + H2O + NAD(+) + (S)-methylmalonate semialdehyde | intracellular | 1.2.1.27 | MetaCyc_GBYM_4751_MONOMER or MetaCyc_GBYM_5831_MONOMER or MetaCyc_GBYM_5832_MONOMER | -
MNXR21100_i | H(+) + NADH(2-) + 3-methoxy-4-hydroxyphenylglycolaldehyde ⇌ 3-methoxy-4-hydroxyphenylglycol + NAD(+) | intracellular | 1.1.1.1 | MetaCyc_GBYM_1228_MONOMER or MetaCyc_GBYM_3706_MONOMER | -
MNXR32040_i: (S)-3-methyl-2-oxopentanoate:NAD+ 2-oxidoreductase (CoA-methylbutanoylating) | CoA + (S)-3-methyl-2-oxovalerate + NAD(+) ⇌ NADH(2-) + CO(2) + 2-methylbutanoyl-CoA | intracellular | 1.2.1.-, 1.2.1.25 | - | -
_2-MEBUCOA-FAD-RXN: 2-MEBUCOA-FAD-RXN | 2-methylbutanoyl-CoA + FAD ⇌ 2-methylbut-2-enoyl-CoA + FADH2 | intracellular | - | - | -
MNXR23555_i | H(+) + H2O + dioxygen + L-phenylalanine ⇌ CO(2) + NH4(+) + hydrogen peroxide + phenylacetaldehyde | intracellular | - | - | -
MNXR16285_i: N-carbamoyl-L-amino acid amidohydrolase | CO(2) + NH4(+) + an L-amino acid ⇌ N-carbamoyl-L-amino acid + H2O | intracellular | 3.5.1.87 | MetaCyc_GBYM_3580_MONOMER | -
MNXR64061_i | H(+) + 2-carboxyl-cerotoyl-CoA ⇌ hexacosanoyl-CoA + CO(2) | intracellular | 6.4.1.3 | - | -
MNXR37468_i | CoA + CO(2) + holo-[acyl-carrier protein] + 2-heptyl-4-quinolone ⇌ anthraniloyl-CoA(4-) + a 3-oxo-decanoyl-[acp] | intracellular | - | - | -
MNXR37882_i | CO(2) + a 3-oxo-decanoyl-[acp] + holo-[acyl-carrier protein] ⇌ an octanoyl-[acp] + a malonyl-[acp] | intracellular | 2.3.1.41 | - | -
MNXR63794_i | H(+) + an octanoyl-[acp] + malonyl-CoA ⇌ CoA + CO(2) + a 3-oxo-decanoyl-[acp] | intracellular | 2.3.1.41 | MetaCyc_GBYM_4270_MONOMER or MetaCyc_GBYM_5611_MONOMER or MetaCyc_GBYM_5612_MONOMER | -
MNXR23871_i | H(+) + NADPH + a 3-oxo-decanoyl-[acp] ⇌ NADP(+) + an (R)-3-hydroxydecanoyl-[acp] | intracellular | 1.1.1.100 | - | -
FABAUNSATDEHYDR-RXN | an (R)-3-hydroxydecanoyl-[acp] ⇌ a trans-Δ2-decenoyl-[acp] + H2O | intracellular | - | MetaCyc_GBYM_5610_MONOMER | -
MNXR20037_i | a cis-Δ3-decenoyl-[acp] ⇌ a trans-Δ2-decenoyl-[acp] | intracellular | 5.3.3.14 | - | -
MNXR20342_i | H2O + a trans-Δ2-decenoyl-[acp] ⇌ an (R)-3-hydroxydecanoyl-[acp] | intracellular | 4.2.1.59 | - | -
MNXR23951_i | H(+) + NADH(2-) + a trans-Δ2-decenoyl-[acp] ⇌ a decanoyl-[acp] + NAD(+) | intracellular | 1.3.1.9 | - | -
MNXR37883_i | CO(2) + a 3-oxo-dodecanoyl-[acp] + holo-[acyl-carrier protein] ⇌ a decanoyl-[acp] + a malonyl-[acp] | intracellular | 2.3.1.41 | - | -
MNXR63795_i | H(+) + a decanoyl-[acp] + malonyl-CoA ⇌ CoA + CO(2) + a 3-oxo-dodecanoyl-[acp] | intracellular | 2.3.1.41 | MetaCyc_GBYM_4270_MONOMER or MetaCyc_GBYM_5611_MONOMER or MetaCyc_GBYM_5612_MONOMER | -
MNXR23874_i | H(+) + NADPH + a 3-oxo-dodecanoyl-[acp] ⇌ a (R)-3-hydroxydodecanoyl-[acp] + NADP(+) | intracellular | 1.1.1.100 | - | -
MNXR23875_i | H2O + a trans dodec-2-enoyl-[acp] ⇌ a (R)-3-hydroxydodecanoyl-[acp] | intracellular | 4.2.1.59 | - | -
MNXR7361_i: N,N-dimethyl-1,4-phenylenediamine, aniline:NADP+ oxidoreductase | 2 H(+) + 4-(dimethylamino)azobenzene + 2 NADPH ⇌ N,N-dimethyl-1,4-phenylenediamine + 2 NADP(+) + aniline | intracellular | 1.7.1.6 | MetaCyc_GBYM_2428_MONOMER | -
MNXR32099_i | H(+) + NADPH + precorrin-6A ⇌ NADP(+) + precorrin-6B | intracellular | 1.3.1.54 | MetaCyc_GBYM_5517_MONOMER | -
MNXR7442_i: protein-dithiol:NADP+ oxidoreductase | H(+) + [protein]-disulfide + NADPH ⇌ [protein]-dithiol + NADP(+) | intracellular | 1.8.1.8 | MetaCyc_GBYM_6229_MONOMER or MetaCyc_GBYM_6486_MONOMER | -
MNXR63286_i | H2O + NADP(+) + zeinoxanthin ⇌ H(+) + alpha-carotene + dioxygen + NADPH | intracellular | 1.14.99.- | MetaCyc_GBYM_2523_MONOMER | -
MNXR19275_i | H(+) + 6-(2-azaniumyl-2-carboxylatoethyl)-7,8-dioxo-1,2,3,4,7,8-hexahydroquinoline-2,4-dicarboxylate + 3 dioxygen ⇌ 4,5-dioxo-4,5-dihydro-1H-pyrrolo[2,3-f]quinoline-2,7,9-tricarboxylate + 2 H2O + 2 hydrogen peroxide | intracellular | 1.3.3.11 | MetaCyc_GBYM_5977_MONOMER | -
CYT-UBIQUINOL-OXID-RXN | 2 ubiquinol-8 + dioxygen ⇌ 2 Ubiquinone-8 + 2 H2O | intracellular | - | MetaCyc_GBYM_1603_MONOMER or MetaCyc_GBYM_1604_MONOMER | -
MNXR3850_i: nitric oxide, NADPH2:oxygen oxidoreductase | H(+) + 2 nitrate + NADP(+) ⇌ 2 nitric oxide + 2 dioxygen + NADPH | intracellular | 1.14.12.17 | MetaCyc_GBYM_4690_MONOMER | -
MNXR4893_i: superoxide:superoxide oxidoreductase | 2 H(+) + 2 superoxide ⇌ hydrogen peroxide + dioxygen | intracellular | 1.15.1.1 | MetaCyc_GBYM_4414_MONOMER or MetaCyc_GBYM_6165_MONOMER | -
MNXR61914_i | 2 H2O + 4 ferricytochrome c ⇌ 4 a reduced c-type cytochrome + dioxygen | intracellular | 1.9.3.1 | MetaCyc_GBYM_310_MONOMER or MetaCyc_GBYM_313_MONOMER or MetaCyc_GBYM_1594_MONOMER or MetaCyc_GBYM_4127_MONOMER or MetaCyc_GBYM_4131_MONOMER or MetaCyc_GBYM_4873_MONOMER or MetaCyc_GBYM_4874_MONOMER or MetaCyc_GBYM_4125_MONOMER or MetaCyc_GBYM_4128_MONOMER | -
MNXR61915_i | 2 H2O + 2 ferricytochrome c ⇌ 2 a reduced c-type cytochrome + hydrogen peroxide | intracellular | 1.11.1.5 | MetaCyc_GBYM_1032_MONOMER | -
MNXR61449_i | 2 a reduced c-type cytochrome + L-glutamine residue ⇌ an ubiquinol + 2 ferricytochrome c | intracellular | 1.10.2.2 | MetaCyc_GBYM_839_MONOMER or MetaCyc_GBYM_5919_MONOMER | -
MNXR61961_i | beta-D-glucose + L-glutamine residue ⇌ an ubiquinol + D-glucono-1,5-lactone | intracellular | 1.1.5.2 | MetaCyc_GBYM_5666_MONOMER | -
MNXR63900_i | L-glutamine residue + sn-glycerol 3-phosphate(2-) ⇌ an ubiquinol + glycerone phosphate | intracellular | 1.1.5.3 | - | -
MNXR62045_i | 5 H(+) + NADH(2-) + L-glutamine residue ⇌ 4 H(+) + an ubiquinol + NAD(+) | intracellular | 1.6.5.3 | MetaCyc_GBYM_3416_MONOMER or MetaCyc_GBYM_3417_MONOMER or MetaCyc_GBYM_3418_MONOMER or MetaCyc_GBYM_3421_MONOMER or MetaCyc_GBYM_3422_MONOMER or MetaCyc_GBYM_3423_MONOMER or MetaCyc_GBYM_3425_MONOMER | -
MNXR62394_i | H2O + pyruvate + L-glutamine residue ⇌ CO(2) + an ubiquinol + acetate | intracellular | 1.2.5.1 | MetaCyc_GBYM_2272_MONOMER | -
MNXR63940_i | nitrite + H2O + L-glutamine residue ⇌ an ubiquinol + nitrate | intracellular | 1.7.99.4 | MetaCyc_GBYM_3033_MONOMER | -
MNXR64189_i | succinate(2-) + L-glutamine residue ⇌ an ubiquinol + fumarate(2-) | intracellular | 1.3.5.1 | MetaCyc_GBYM_6157_MONOMER | -
MNXR63948_i | (S)-dihydroorotate + L-glutamine residue ⇌ an ubiquinol + orotate | intracellular | 1.3.5.2, 1.3.99.11 | - | -
MNXR55084_i | H(+) + succinate(2-) + Iminoaspartate ⇌ L-aspartate(1-) + fumarate(2-) | intracellular | 1.4.3.-, 1.4.3.16 | MetaCyc_GBYM_5870_MONOMER | -
MNXR20784_i | H(+) + canavaninosuccinate + diphosphate(3-) + AMP ⇌ O-ureidohomoserine + ATP + L-aspartate(1-) | intracellular | 6.3.4.5 | MetaCyc_GBYM_5457_MONOMER | -
MNXR23556_i | carbamoyl phosphate(2-) + L-canaline ⇌ O-ureidohomoserine + phosphate | intracellular | 2.1.3.- | MetaCyc_GBYM_4446_MONOMER or MetaCyc_GBYM_5456_MONOMER | -
MNXR22505_i | L-canavanine + fumarate(2-) ⇌ canavaninosuccinate | intracellular | 4.3.2.1 | MetaCyc_GBYM_5458_MONOMER | -
MNXR52112_i | succinate(2-) + a menaquinone ⇌ a menaquinol + fumarate(2-) | intracellular | 1.3.5.4 | - | -
MNXR63934_i | protoporphyrinogen(2-) + 3 a menaquinone ⇌ 3 a menaquinol + Protoporphyrin | intracellular | 1.3.5.3 | - | -
MNXR52452_i | a menaquinol + oxaloacetate ⇌ a menaquinone + (S)-malate | intracellular | 1.1.5.4 | MetaCyc_GBYM_5842_MONOMER or MetaCyc_GBYM_5843_MONOMER | -
MNXR37177_i | a quinone + (S)-malate ⇌ a quinol + oxaloacetate | intracellular | 1.1.5.4 | MetaCyc_GBYM_5842_MONOMER or MetaCyc_GBYM_5843_MONOMER | -
MNXR61478_i | H2O + oxaloacetate + propanoyl-CoA ⇌ H(+) + CoA + (2S,3S)-2-methylcitrate(3-) | intracellular | 2.3.3.5 | MetaCyc_GBYM_4198_MONOMER | -
MNXR33677_i | (Z)-but-2-ene-1,2,3-tricarboxylate + H2O ⇌ (2S,3S)-2-methylcitrate(3-) | intracellular | 4.2.1.79 | MetaCyc_GBYM_4195_MONOMER | -
MNXR58194_i | 3 H(+) + acetate + 2-Hydroxyglutaryl-CoA ⇌ 4 H(+) + acetyl-CoA(4-) + (R)-2-hydroxyglutarate | intracellular | 2.8.3.12 | MetaCyc_GBYM_5669_MONOMER | -
MNXR63213_i | CoA + 3-oxoadipyl-CoA(5-) ⇌ acetyl-CoA(4-) + succinyl-CoA | intracellular | 2.3.1.174 | MetaCyc_GBYM_5901_MONOMER | -
MNXR62033_i | (R)-methylmalonyl-CoA ⇌ succinyl-CoA | intracellular | 5.4.99.2 | - | -
MNXR61631_i | 3-oxoadipate + succinyl-CoA ⇌ 3-oxoadipyl-CoA(5-) + succinate(2-) | intracellular | 2.8.3.6 | - | -
MNXR15065_i: R02508 | H(+) + succinate(2-) + cystathionine ⇌ L-cysteine zwitterion + O-succinyl-L-homoserinate(1-) | intracellular | 2.5.1.48 | PFLU3407 | -
MNXR24160_i | L-cysteine zwitterion + an L-cysteine desulfurase ⇌ L-alanine zwitterion + an [L-cysteine desulfurase]-S-sulfanyl-L-cysteine | intracellular | 2.8.1.7 | MetaCyc_GBYM_1139_MONOMER or MetaCyc_GBYM_4616_MONOMER or MetaCyc_GBYM_5762_MONOMER | -
RXN-11362 | a carboxy-adenylated small subunit of molybdopterin synthase + an [L-cysteine desulfurase]-S-sulfanyl-L-cysteine ⇌ a thiocarboxylated small subunit of molybdopterin synthase + an L-cysteine desulfurase + AMP | intracellular | - | - | -
MNXR63500_i | 2 a small subunit of molybdopterin synthase + molybdopterin(3-) ⇌ 2 a thiocarboxylated small subunit of molybdopterin synthase + precursor Z + H2O | intracellular | 2.8.1.12 | - | -
MNXR9544_i | diphosphate(3-) + precursor Z ⇌ GTP | intracellular | 4.1.99.18 | MetaCyc_GBYM_5837_MONOMER or MetaCyc_GBYM_5838_MONOMER | -
MNXR37414_i | H(+) + a pimelyl-[acp] + L-alanine zwitterion ⇌ 8-amino-7-oxononanoic acid zwitterion + CO(2) + holo-[acyl-carrier protein] | intracellular | 2.3.1.47 | MetaCyc_GBYM_5490_MONOMER | -
MNXR37480_i | a DsrEFH complex + a perthiol ⇌ [DsrEFH complex] persulfide + holo-[acyl-carrier protein] | intracellular | - | - | -
MNXR21810_i | a DsrEFH complex + [DsrC] persulfide ⇌ [DsrEFH complex] persulfide + a DsrC sulfur carrier protein | intracellular | - | - | -
MNXR37931_i | a cis-Δ3-decenoyl-[acp] + a malonyl-[acp] ⇌ a 3-oxo-cis-Δ5-dodecenoyl-[acp] + CO(2) + holo-[acyl-carrier protein] | intracellular | - | MetaCyc_GBYM_569_MONOMER or MetaCyc_GBYM_5611_MONOMER | -
MNXR24130_i | H(+) + a 3-oxo-cis-Δ5-dodecenoyl-[acp] + NADPH ⇌ a 3R-hydroxy cis Δ5-dodecenoyl-[acp] + NADP(+) | intracellular | 1.1.1.100 | MetaCyc_GBYM_2803_MONOMER or MetaCyc_GBYM_3130_MONOMER or MetaCyc_GBYM_4272_MONOMER or MetaCyc_GBYM_5613_MONOMER | -
MNXR24131_i | a trans-Δ3-cis-Δ5-dodecenoyl-[acp] + H2O ⇌ a 3R-hydroxy cis Δ5-dodecenoyl-[acp] | intracellular | 4.2.1.59 | - | -
MNXR35716_i: NADPH2:quinone oxidoreductase | a quinone + NADPH ⇌ NADP(+) + semiquinone | intracellular | 1.6.5.5 | MetaCyc_GBYM_2771_MONOMER or MetaCyc_GBYM_3821_MONOMER or MetaCyc_GBYM_6020_MONOMER | -
MNXR1609_i: 2-dehydro-D-gluconate:NADP+ 2-oxidoreductase | H(+) + NADPH + 2,5-didehydro-D-gluconate ⇌ NADP(+) + 2-dehydro-D-gluconate | intracellular | 1.1.1.274 | MetaCyc_GBYM_5572_MONOMER | -
MNXR6898_i: 12beta-hydroxysteroid:NADP+ 12-oxidoreductase | H(+) + 3alpha,7alpha-dihydroxy-12-oxo-5beta-cholanate + NADPH ⇌ 3alpha,7alpha,12beta-trihydroxy-5beta-cholanate + NADP(+) | intracellular | 1.1.1.238 | - | -
MNXR22954_i | H(+) + NADP(+) + a trans-3-enoyl-CoA ⇌ a 2-trans-4-cis-dienoyl-CoA + NADPH | intracellular | 1.3.1.34 | MetaCyc_GBYM_3509_MONOMER | -
MNXR3069_i | D-threo-isocitrate(3-) + NADP(+) ⇌ CO(2) + 2-oxoglutarate + NADPH | intracellular | 1.1.1.42 | MetaCyc_GBYM_3404_MONOMER or MetaCyc_GBYM_3405_MONOMER | -
MNXR19607_i | 2 H(+) + a [2-oxoglutarate dehydrogenase E2 protein] N6-lipoyl-L-lysine + 2-oxoglutarate ⇌ a [2-oxoglutarate dehydrogenase E2 protein] N6-S-succinyldihydrolipoyl-L-lysine + CO(2) | intracellular | 1.2.4.2 | MetaCyc_GBYM_6185_MONOMER | -
MNXR63852_i | H(+) + a [2-oxoglutarate dehydrogenase E2 protein] N6-dihydrolipoyl-L-lysine + succinyl-CoA ⇌ CoA + a [2-oxoglutarate dehydrogenase E2 protein] N6-S-succinyldihydrolipoyl-L-lysine | intracellular | 2.3.1.61 | MetaCyc_GBYM_6186_MONOMER | -
MNXR55115_i | H(+) + H(+) + 3-ureido-isobutyrate + H2O ⇌ CO(2) + NH4(+) + (R)-3-aminoisobutyric acid zwitterion | intracellular | 3.5.1.6 | - | -
MNXR6734_i: cyanuric acid amidohydrolase | CO(2) + biuret ⇌ cyanuric acid + H2O | intracellular | 3.5.2.15 | - | -
MNXR22886_i | H(+) + 3-methyl-2-oxobutanoate ⇌ CO(2) + isobutyraldehyde | intracellular | 4.1.1.72 | - | -
MNXR8335_i: 1-Carboxyvinyl carboxyphosphonate phosphorylmutase (decarboxylating) | H(+) + 1-carboxylatovinyl carboxylatophosphonate(3-) ⇌ CO(2) + 3-[hydroxy(oxido)phosphoranyl]pyruvate(2-) | intracellular | 2.7.8.23 | MetaCyc_GBYM_2718_MONOMER | -
MNXR11510_i | 2 H(+) + urea-1-carboxylate + ADP + phosphate ⇌ urea + CO(2) + H2O + ATP | intracellular | 6.3.4.6 | - | -
MNXR24112_i | H(+) + pyruvate + a [pyruvate dehydrogenase E2 protein] N6-lipoyl-L-lysine ⇌ CO(2) + a [pyruvate dehydrogenase E2 protein] N6-S-acetyldihydrolipoyl-L-lysine | intracellular | 1.2.4.1 | MetaCyc_GBYM_3512_MONOMER or MetaCyc_GBYM_2802_MONOMER or MetaCyc_GBYM_3514_MONOMER or MetaCyc_GBYM_5415_MONOMER | -
MNXR24111_i | CoA + a [pyruvate dehydrogenase E2 protein] N6-S-acetyldihydrolipoyl-L-lysine ⇌ a [pyruvate dehydrogenase E2 protein] N6-dihydrolipoyl-L-lysine + acetyl-CoA(4-) | intracellular | 2.3.1.12 | MetaCyc_GBYM_5416_MONOMER | -
MNXR24110_i | H(+) + NADH(2-) + a [pyruvate dehydrogenase E2 protein] N6-lipoyl-L-lysine ⇌ a [pyruvate dehydrogenase E2 protein] N6-dihydrolipoyl-L-lysine + NAD(+) | intracellular | 1.8.1.4 | MetaCyc_GBYM_3560_MONOMER or MetaCyc_GBYM_5807_MONOMER | -
MNXR3956_i: 3-methyl-2-oxobutanoate:NAD+ oxidoreductase (CoA-mehtylpropanoylating) | CoA + 3-methyl-2-oxobutanoate + NAD(+) ⇌ NADH(2-) + CO(2) + isobutyryl-CoA | intracellular | 1.2.1.25 | MetaCyc_GBYM_3557_MONOMER or MetaCyc_GBYM_3558_MONOMER | -
MNXR37884_i | CO(2) + a 3-oxo-myristoyl-[acp] + holo-[acyl-carrier protein] ⇌ a dodecanoyl-[acp] + a malonyl-[acp] | intracellular | 2.3.1.41 | - | -
MNXR47463_i | CO(2) + an acetoacetyl-[acp] + holo-[acyl-carrier protein] ⇌ acetyl-[acyl-carrier protein] + a malonyl-[acp] | intracellular | 2.3.1.41 | MetaCyc_GBYM_569_MONOMER or MetaCyc_GBYM_1430_MONOMER or MetaCyc_GBYM_1433_MONOMER or MetaCyc_GBYM_2721_MONOMER or MetaCyc_GBYM_2808_MONOMER or MetaCyc_GBYM_2810_MONOMER or MetaCyc_GBYM_4113_MONOMER | -
MNXR36837_i | CO(2) + a 3-oxoacyl-[acp] + holo-[acyl-carrier protein] ⇌ a 2,3,4-saturated fatty acyl-[acp] + a malonyl-[acp] | intracellular | 2.3.1.41 | MetaCyc_GBYM_569_MONOMER or MetaCyc_GBYM_1430_MONOMER or MetaCyc_GBYM_1433_MONOMER or MetaCyc_GBYM_2721_MONOMER or MetaCyc_GBYM_2808_MONOMER or MetaCyc_GBYM_2810_MONOMER or MetaCyc_GBYM_4113_MONOMER | -
MNXR20330_i | H(+) + NADH(2-) + a trans-2-enoyl-[acyl-carrier protein] ⇌ a 2,3,4-saturated fatty acyl-[acp] + NAD(+) | intracellular | 1.3.1.9 | - | -
MNXR20331_i | H(+) + a trans-2-enoyl-[acyl-carrier protein] + NADPH ⇌ NADP(+) + a 2,3,4-saturated fatty acyl-[acp] | intracellular | 1.3.1.10 | - | -
MNXR2293_i: Ferredoxin:NADP+ oxidoreductase | H(+) + 2 reduced ferredoxin + NADP(+) ⇌ 2 oxidized ferredoxin + NADPH | intracellular | 1.18.1.2 | MetaCyc_GBYM_5640_MONOMER or MetaCyc_GBYM_5641_MONOMER | -
MNXR61480_i | CO(2) + 2 reduced ferredoxin + succinyl-CoA ⇌ CoA + 2 oxidized ferredoxin + 2-oxoglutarate | intracellular | 1.2.7.3 | - | -
RXN-11766 | a 3-oxoacyl-[acp] + NADPH + H(+) ⇌ a (3R)-3-hydroxyacyl-[acyl-carrier protein] + NADP(+) | intracellular | - | MetaCyc_GBYM_725_MONOMER or MetaCyc_GBYM_2892_MONOMER or MetaCyc_GBYM_3130_MONOMER or MetaCyc_GBYM_4213_MONOMER or MetaCyc_GBYM_4272_MONOMER or MetaCyc_GBYM_5613_MONOMER | -
MNXR19616_i | H(+) + NADPH + a 3-oxoacyl-[acp] ⇌ NADP(+) + a (3R)-3-hydroxyacyl-[acyl-carrier protein] | intracellular | 1.1.1.100 | MetaCyc_GBYM_725_MONOMER or MetaCyc_GBYM_2892_MONOMER or MetaCyc_GBYM_4213_MONOMER or MetaCyc_GBYM_2803_MONOMER or MetaCyc_GBYM_3130_MONOMER or MetaCyc_GBYM_4272_MONOMER or MetaCyc_GBYM_5613_MONOMER | -
MNXR37457_i | CoA + a (3R)-3-hydroxyacyl-[acyl-carrier protein] ⇌ a (3R)-3-hydroxyacyl-CoA + holo-[acyl-carrier protein] | intracellular | 2.4.1.- | MetaCyc_GBYM_5926_MONOMER | -
MNXR22956_i | a cis-2-enoyl-CoA + H2O ⇌ a (3R)-3-hydroxyacyl-CoA | intracellular | 4.2.1.17 | MetaCyc_GBYM_2393_MONOMER or MetaCyc_GBYM_2643_MONOMER or MetaCyc_GBYM_4224_MONOMER | -
MNXR37202_i | (KDO)2-(palmitoleoyl-myristoyl)-lipid A + holo-[acyl-carrier protein] ⇌ a myristoyl-[acp] + (KDO)2-(palmitoleoyl)-lipid IVA | intracellular | 2.3.1.- | MetaCyc_GBYM_3951_MONOMER | -
MNXR23953_i | H(+) + NADH(2-) + a trans tetradec-2-enoyl-[acp] ⇌ a myristoyl-[acp] + NAD(+) | intracellular | 1.3.1.9 | - | -
MNXR63797_i | H(+) + a myristoyl-[acp] + malonyl-CoA ⇌ CoA + CO(2) + a 3-oxo-palmitoyl-[acp] | intracellular | 2.3.1.41 | MetaCyc_GBYM_4270_MONOMER or MetaCyc_GBYM_5611_MONOMER or MetaCyc_GBYM_5612_MONOMER | -
MNXR23882_i | H(+) + NADPH + a 3-oxo-palmitoyl-[acp] ⇌ an (R)-3-hydroxypalmitoyl-[acp] + NADP(+) | intracellular | 1.1.1.100 | - | -
MNXR20008_i | H2O + a trans hexadecenoyl-[acp] ⇌ an (R)-3-hydroxypalmitoyl-[acp] | intracellular | 4.2.1.59 | - | -
MNXR21506_i | H(+) + a 3-oxo-glutaryl-[acp] methyl ester + NADPH ⇌ a 3R-hydroxyglutaryl-[acp] methyl ester + NADP(+) | intracellular | 1.1.1.100 | MetaCyc_GBYM_2803_MONOMER or MetaCyc_GBYM_3130_MONOMER or MetaCyc_GBYM_4272_MONOMER or MetaCyc_GBYM_5613_MONOMER | -
MNXR21507_i | a 3R-hydroxyglutaryl-[acp] methyl ester ⇌ an enoylglutaryl-[acp] methyl ester + H2O | intracellular | 4.2.1.59 | - | -
MNXR21508_i | H(+) + an enoylglutaryl-[acp] methyl ester + NADPH ⇌ a glutaryl-[acp] methyl ester + NADP(+) | intracellular | 1.3.1.10 | - | -
MNXR37413_i | a 3-oxo-pimelyl-[acp] methyl ester + CO(2) + holo-[acyl-carrier protein] ⇌ a glutaryl-[acp] methyl ester + a malonyl-[acp] | intracellular | 2.3.1.41 | - | -
MNXR37790_i | a 3-oxo-petroslinoyl-[acp] + CO(2) + holo-[acyl-carrier protein] ⇌ a Δ4-hexadecenoyl-[acp] + a malonyl-[acp] | intracellular | - | - | -
MNXR64009_i | a cis-delta17-C36:1-[acp] + a malonyl-[acp] ⇌ a cis-delta19-3-oxo-C38:1-[acp] + CO(2) + holo-[acyl-carrier protein] | intracellular | 2.3.1.41 | MetaCyc_GBYM_4270_MONOMER or MetaCyc_GBYM_5611_MONOMER or MetaCyc_GBYM_5612_MONOMER | -
MNXR64012_i | H(+) + a cis-delta19-3-oxo-C38:1-[acp] + NADPH ⇌ a cis-delta19-3-hydroxyC38:1-[acp] + NADP(+) | intracellular | 1.1.1.100 | MetaCyc_GBYM_2803_MONOMER or MetaCyc_GBYM_3130_MONOMER or MetaCyc_GBYM_4272_MONOMER or MetaCyc_GBYM_5613_MONOMER | -
MNXR21512_i | H(+) + an enoylpimelyl-[acp] methyl ester + NADPH ⇌ a pimelyl-[acp] methyl ester + NADP(+) | intracellular | 1.3.1.10 | - | -
MNXR21513_i | H(+) + a pimelyl-[acp] + methanol ⇌ a pimelyl-[acp] methyl ester + H2O | intracellular | 3.1.1.85 | - | -
MNXR20971_i | H(+) + a trans-Δ3-cis-Δ9-hexadecenoyl-[acp] + NADPH ⇌ NADP(+) + a palmitoleoyl-[acp] | intracellular | 1.3.1.10 | - | -
MNXR37888_i | H2O + a palmitoleoyl-[acp] ⇌ H(+) + holo-[acyl-carrier protein] + palmitoleate | intracellular | 3.1.2.14 | - | -
MNXR64020_i | a cis-delta11-3-oxo-C30:1-[acp] + CO(2) + holo-[acyl-carrier protein] ⇌ a cis-delta9-C28:1-[acp] + a malonyl-[acp] | intracellular | 2.3.1.41 | MetaCyc_GBYM_4270_MONOMER or MetaCyc_GBYM_5611_MONOMER or MetaCyc_GBYM_5612_MONOMER | -
MNXR64045_i | a cis-delta5-C24:1-[acp] + a malonyl-[acp] ⇌ a cis-delta7-3-oxo-C26:1-[acp] + CO(2) + holo-[acyl-carrier protein] | intracellular | 2.3.1.41 | MetaCyc_GBYM_4270_MONOMER or MetaCyc_GBYM_5611_MONOMER or MetaCyc_GBYM_5612_MONOMER | -
MNXR64052_i | H(+) + a cis-delta7-3-oxo-C26:1-[acp] + NADPH ⇌ a cis-delta7-3-hydroxyC26:1-[acp] + NADP(+) | intracellular | 1.1.1.100 | MetaCyc_GBYM_2803_MONOMER or MetaCyc_GBYM_3130_MONOMER or MetaCyc_GBYM_4272_MONOMER or MetaCyc_GBYM_5613_MONOMER | -
MNXR64025_i | H(+) + a cis,cis-delta17,35-3-oxo-C54:2-[acp] + NADPH ⇌ a cis,cis-delta17,35-3-hydroxyC54:2-[acp] + NADP(+) | intracellular | 1.1.1.100 | MetaCyc_GBYM_2803_MONOMER or MetaCyc_GBYM_3130_MONOMER or MetaCyc_GBYM_4272_MONOMER or MetaCyc_GBYM_5613_MONOMER | -
MNXR64021_i | H(+) + a cis-delta11-3-oxo-C30:1-[acp] + NADPH ⇌ a cis-delta11-3-hydroxyC30:1-[acp] + NADP(+) | intracellular | 1.1.1.100 | MetaCyc_GBYM_2803_MONOMER or MetaCyc_GBYM_3130_MONOMER or MetaCyc_GBYM_4272_MONOMER or MetaCyc_GBYM_5613_MONOMER | -
MNXR64037_i | H(+) + a cis,cis-delta9,21-3-oxo-C40:2-[acp] + NADPH ⇌ a cis,cis-delta9,21-3-hydroxyC40:2-[acp] + NADP(+) | intracellular | 1.1.1.100 | MetaCyc_GBYM_2803_MONOMER or MetaCyc_GBYM_3130_MONOMER or MetaCyc_GBYM_4272_MONOMER or MetaCyc_GBYM_5613_MONOMER | -